A KEGG organism pathway
Organism: Treponema pallidum subsp. pallidum Chicago (Prokaryotes > Bacteria > Spirochaetota > Treponema)
Projected from a reference pathway through KEGG orthologs, so not all of it need apply to this organism.

## Genes
  rpoB (TPChic_0241): DNA-directed RNA polymerase, beta subunit [K03043; EC 2.7.7.6]
  rpoC (TPChic_0242): DNA-directed RNA polymerase, beta' subunit [K03046; EC 2.7.7.6]
  rpoA (TPChic_0212): DNA-directed RNA polymerase, alpha subunit [K03040; EC 2.7.7.6]
  TPChic_0701: RNA polymerases K / 14 to 18 kDa subunit [K03060; EC 2.7.7.6]

The pathway described above: RNA polymerase - Treponema pallidum subsp. pallidum Chicago
KEGG pathway tph03020
Class: Genetic Information Processing > Transcription
